Metabolic pathways - Komagataeibacter saccharivorans (part 5 of 7)
KEGG pathway ksc01100
Organism: Komagataeibacter saccharivorans (Prokaryotes > Bacteria > Alphaproteobacteria > Komagataeibacter)
Projected from a reference pathway through KEGG orthologs, so not all of it need apply to this organism.

Further reactions
- 2-Hydroxymuconate semialdehyde <=> 2-Hydroxymuconate. 2-Hydroxymuconate semialdehyde + NAD+ + H2O <=> 2-Hydroxymuconate + NADH + H+ (R02762, EC 1.2.1.85). Catalysed by aminomuconate-semialdehyde/2-hydroxymuconate-6-semialdehyde dehydrogenase: amnC (CD178_01493).
- gamma-Oxalocrotonate <=> 2-Hydroxy-2,4-pentadienoate. gamma-Oxalocrotonate <=> 2-Hydroxy-2,4-pentadienoate + CO2 (R02602, EC 4.1.1.77). Catalysed by 2-oxo-3-hexenedioate decarboxylase: amnE (CD178_01495).
- 2-Hydroxy-2,4-pentadienoate <=> 4-Hydroxy-2-oxopentanoate. 2-Hydroxy-2,4-pentadienoate + H2O <=> 4-Hydroxy-2-oxopentanoate (R02601, EC 4.2.1.80). Catalysed by 2-keto-4-pentenoate hydratase: mhpD_1 (CD178_01494).
- 2-Hydroxy-5-methyl-cis,cis-muconic semialdehyde <=> 2-Hydroxy-5-methyl-cis,cis-muconate. 2-Hydroxy-5-methyl-cis,cis-muconic semialdehyde + NAD+ + H2O <=> 2-Hydroxy-5-methyl-cis,cis-muconate + NADH + H+ (R05353, EC 1.2.1.85). Catalysed by aminomuconate-semialdehyde/2-hydroxymuconate-6-semialdehyde dehydrogenase: amnC.
- 2-Oxo-5-methyl-cis-muconate <=> 2-Hydroxy-cis-hex-2,4-dienoate. 2-Oxo-5-methyl-cis-muconate <=> 2-Hydroxy-cis-hex-2,4-dienoate + CO2 (R05374, EC 4.1.1.77). Catalysed by 2-oxo-3-hexenedioate decarboxylase: amnE.
- 2-Oxoglutarate <=> L-Glutamate. L-Glutamate + NADP+ + H2O <=> 2-Oxoglutarate + Ammonia + NADPH + H+ (R00248, EC 1.4.1.13). Catalysed by glutamate synthase (NADPH) large chain: gltB (CD178_00461); glutamate synthase (NADPH) small chain: gltD_1 (CD178_00462).
- Geranylgeranyl diphosphate <=> Prephytoene diphosphate. 2 Geranylgeranyl diphosphate <=> Diphosphate + Prephytoene diphosphate (R02065, EC 2.5.1.32). Catalysed by 15-cis-phytoene synthase: CD178_00510.
- Prephytoene diphosphate <=> 15-cis-Phytoene. Prephytoene diphosphate <=> Diphosphate + 15-cis-Phytoene (R04218, EC 2.5.1.32). Catalysed by 15-cis-phytoene synthase: CD178_00510.
- trans-Anhydromevalonate 5-phosphate <=> Isopentenyl phosphate. trans-Anhydromevalonate 5-phosphate <=> Isopentenyl phosphate + CO2 (R12895, EC 4.1.1.126). Catalysed by flavin prenyltransferase: bsdB.
- 5-Aminopentanoate <=> 5-Oxopentanoate. 5-Aminopentanoate + 2-Oxoglutarate <=> 5-Oxopentanoate + L-Glutamate (R02274, EC 2.6.1.48). Catalysed by 4-aminobutyrate aminotransferase / (S)-3-amino-2-methylpropionate transaminase / 5-aminovalerate transaminase: davT.
- 5-Oxopentanoate <=> Glutarate. 5-Oxopentanoate + NAD+ + H2O <=> Glutarate + NADH + H+ (R02401, EC 1.2.1.20). Catalysed by succinate-semialdehyde dehydrogenase / glutarate-semialdehyde dehydrogenase: gabD1_1, gabD1_2, gabD_1, gabD1_3.
- Delta1-Piperideine-2-carboxylate <=> L-Pipecolate. L-Pipecolate + NADP+ <=> Delta1-Piperideine-2-carboxylate + NADPH + H+ (R02203, EC 1.5.1.1). Catalysed by 1-piperideine-2-carboxylate/1-pyrroline-2-carboxylate reductase [NAD(P)H]: CD178_02861.
- L-Pipecolate <=> (S)-2,3,4,5-Tetrahydropyridine-2-carboxylate. (S)-2,3,4,5-Tetrahydropyridine-2-carboxylate <=> L-Pipecolate (R08414). Catalysed by L-pipecolate oxidase: puuB_2 (CD178_02864).
- L-2-Aminoadipate 6-semialdehyde <=> L-2-Aminoadipate (R13037). Catalysed by L-aminoadipate-semialdehyde dehydrogenase: gabD_2 (CD178_02863).
- Hydroxypyruvate <=> D-Glycerate. D-Glycerate + NAD+ <=> Hydroxypyruvate + NADH + H+ (R01388, EC 1.1.1.81). Catalysed by glyoxylate/hydroxypyruvate reductase: ghrA (CD178_03041).
- D-Glycerate <=> 2-Phospho-D-glycerate. D-Glycerate + ATP <=> 2-Phospho-D-glycerate + ADP (R08572, EC 2.7.1.165). Catalysed by glycerate 2-kinase: ttuD_1 (CD178_00250), ttuD_2 (CD178_00607).
- 2-Phosphoglycolate <=> Glycolate. 2-Phosphoglycolate + H2O <=> Glycolate + Orthophosphate (R01334, EC 3.1.3.18). Catalysed by phosphoglycolate phosphatase: cbbZC (CD178_00190), CD178_00364.
- Hydroxypyruvate <=> D-Glycerate. D-Glycerate + NADP+ <=> Hydroxypyruvate + NADPH + H+ (R01392, EC 1.1.1.79, 1.1.1.81). Catalysed by glyoxylate/hydroxypyruvate reductase: ghrA.
- (GlcN)1 (Ino(acyl)-P)1 (Man)2 (EtN)1 (P)1 <=> (GlcN)1 (Ino(acyl)-P)1 (Man)3 (EtN)1 (P)1. Dolichyl phosphate D-mannose + G00148 <=> Dolichyl phosphate + G00149 (R05922, EC 2.4.1.-). Catalysed by GPI mannosyltransferase 3: CD178_01045.
- Demethylmenaquinol <=> Menaquinol. Demethylmenaquinol + S-Adenosyl-L-methionine <=> Menaquinol + S-Adenosyl-L-homocysteine (R09736, EC 2.1.1.163). Catalysed by demethylmenaquinone methyltransferase / 2-methoxy-6-polyprenyl-1,4-benzoquinol methylase: ubiE.
- D-Xylulose <=> D-Xylulose 5-phosphate. ATP + D-Xylulose <=> ADP + D-Xylulose 5-phosphate (R01639, EC 2.7.1.17). Catalysed by xylulokinase: xylB (CD178_00225).
- Coproporphyrin III <=> Fe-coproporphyrin III. Fe-coproporphyrin III + 2 H+ <=> Coproporphyrin III + Fe2+ (R11329, EC 4.99.1.9). Catalysed by protoporphyrin/coproporphyrin ferrochelatase: hemH.
- 3-Hydroxyanthranilate <=> 2-Amino-3-carboxymuconate semialdehyde. 3-Hydroxyanthranilate + Oxygen <=> 2-Amino-3-carboxymuconate semialdehyde (R02665, EC 1.13.11.6). Catalysed by 3-hydroxyanthranilate 3,4-dioxygenase: nbaC (CD178_01497).
- (Z)-But-2-ene-1,2,3-tricarboxylate <=> (2S,3R)-3-Hydroxybutane-1,2,3-tricarboxylate. (2S,3R)-3-Hydroxybutane-1,2,3-tricarboxylate <=> (Z)-But-2-ene-1,2,3-tricarboxylate + H2O (R04425, EC 4.2.1.99). Catalysed by aconitate hydratase A / 2-methylisocitrate dehydratase: acnA.
- L-Leucine <=> 4-Methyl-2-oxopentanoate. L-Leucine + 2-Oxoglutarate <=> 4-Methyl-2-oxopentanoate + L-Glutamate (R01090, EC 2.6.1.42). Catalysed by branched-chain amino acid aminotransferase: ilvE, dat_1.
- L-Galactose <=> L-Galactono-1,4-lactone. L-Galactose + NAD+ <=> L-Galactono-1,4-lactone + NADH + H+ (R07675, EC 1.1.1.122). Catalysed by D-threo-aldose 1-dehydrogenase: pld1 (CD178_00258).
- Oxaloacetate <=> L-Aspartate. L-Aspartate + 2-Oxoglutarate <=> Oxaloacetate + L-Glutamate (R00355, EC 2.6.1.1). Catalysed by aspartate aminotransferase: CD178_00241, CD178_00271, CD178_01943, CD178_01944, aruH, CD178_02854.
- Glycine <=> 5-Aminolevulinate. Succinyl-CoA + Glycine <=> 5-Aminolevulinate + CoA + CO2 (R00830, EC 2.3.1.37). Catalysed by 5-aminolevulinate synthase: hemA (CD178_00612).
- Sirohydrochlorin <=> Siroheme. Siroheme + 2 H+ <=> Fe2+ + Sirohydrochlorin (R02864, EC 4.99.1.4). Catalysed by uroporphyrin-III C-methyltransferase / precorrin-2 dehydrogenase / sirohydrochlorin ferrochelatase: cysG.
- N-Acetyl-L-citrulline <=> L-Citrulline. N-Acetyl-L-citrulline + H2O <=> Acetate + L-Citrulline (R09107, EC 3.5.1.16). Catalysed by acetylornithine deacetylase: argE_2.
- Indoleglycerol phosphate <=> Indole. Indoleglycerol phosphate <=> Indole + D-Glyceraldehyde 3-phosphate (R02340, EC 4.2.1.20). Catalysed by tryptophan synthase alpha chain: trpA; tryptophan synthase beta chain: trpB.
- Acetate <=> Acetyl phosphate. ATP + Acetate <=> ADP + Acetyl phosphate (R00315, EC 2.7.2.1). Catalysed by acetate kinase: ackA (CD178_01157).
- Acetate <=> Acetyl-CoA. ATP + Acetate + CoA <=> AMP + Diphosphate + Acetyl-CoA (R00235, EC 6.2.1.1). Catalysed by acetyl-CoA synthetase: acs (CD178_03132).
- L-Gulonate <=> L-Gulono-1,4-lactone. L-Gulono-1,4-lactone + H2O <=> L-Gulonate (R02933, EC 3.1.1.17). Catalysed by gluconolactonase: gnl (CD178_01237).
- 2-Amino-3-carboxymuconate semialdehyde <=> 2-Aminomuconate semialdehyde. 2-Amino-3-carboxymuconate semialdehyde <=> 2-Aminomuconate semialdehyde + CO2 (R04323, EC 4.1.1.45). Catalysed by aminocarboxymuconate-semialdehyde decarboxylase: CD178_01498.
- 2-Aminomuconate semialdehyde <=> 2-Aminomuconate. 2-Aminomuconate semialdehyde + NAD+ + H2O <=> 2-Aminomuconate + H+ + NADH (R03889, EC 1.2.1.32). Catalysed by aminomuconate-semialdehyde/2-hydroxymuconate-6-semialdehyde dehydrogenase: amnC.
- L-Tryptophan <=> Tryptamine. L-Tryptophan <=> Tryptamine + CO2 (R00685, EC 4.1.1.105, 4.1.1.28). Catalysed by aromatic-L-amino-acid/L-tryptophan decarboxylase: ddc (CD178_02401).
- L-Threonine <=> 2-Oxobutanoate. L-Threonine <=> 2-Oxobutanoate + Ammonia (R00996, EC 4.3.1.19). Catalysed by threonine dehydratase: tdcB.
- (Gal)1 (GlcNAc)2 (S)1 <=> (Gal)1 (GlcNAc)1 (S)1. G13074 + H2O <=> G01391 + N-Acetyl-D-glucosamine (R07809, EC 3.2.1.52). Catalysed by hexosaminidase: exo_I (CD178_00210).
- (Gal)1 (GlcNAc)2 (S)2 <=> (Gal)1 (GlcNAc)1 (S)1. G13073 + H2O <=> G01391 + N-Acetyl-D-glucosamine 6-sulfate (R07810, EC 3.2.1.52). Catalysed by hexosaminidase: exo_I.
- 7,8-Dihydroneopterin 3'-triphosphate <=> 6-Pyruvoyltetrahydropterin. 7,8-Dihydroneopterin 3'-triphosphate <=> 6-Pyruvoyltetrahydropterin + Triphosphate (R04286, EC 4.2.3.12). Catalysed by 6-pyruvoyltetrahydropterin/6-carboxytetrahydropterin synthase: CD178_00167.
- L-Tyrosine <=> Tyramine. L-Tyrosine <=> Tyramine + CO2 (R00736, EC 4.1.1.28). Catalysed by aromatic-L-amino-acid/L-tryptophan decarboxylase: ddc.
- Ammonia <=> L-Glutamine. ATP + L-Glutamate + Ammonia <=> ADP + Orthophosphate + L-Glutamine (R00253, EC 6.3.1.2). Catalysed by glutamine synthetase: glnA (CD178_00801), glnT (CD178_01529).
- N(gamma)-Acetyldiaminobutyrate <=> Ectoine. N(gamma)-Acetyldiaminobutyrate <=> H2O + Ectoine (R06979, EC 4.2.1.108). Catalysed by L-ectoine synthase: ectC (CD178_02516).
- L-Tyrosine <=> 3-(4-Hydroxyphenyl)pyruvate. L-Tyrosine + 2-Oxoglutarate <=> 3-(4-Hydroxyphenyl)pyruvate + L-Glutamate (R00734, EC 2.6.1.1, 2.6.1.9). Catalysed by aspartate aminotransferase: CD178_00241, CD178_00271, CD178_01943, CD178_01944, aruH, CD178_02854; histidinol-phosphate aminotransferase: hisC.
- O-Phospho-L-homoserine <=> L-Threonine. O-Phospho-L-homoserine + H2O <=> L-Threonine + Orthophosphate (R01466, EC 4.2.3.1). Catalysed by threonine synthase: thrC (CD178_00445).
- Palmitoyl-CoA <=> 3-Dehydrosphinganine. Palmitoyl-CoA + L-Serine <=> 3-Dehydrosphinganine + CoA + CO2 (R01281, EC 2.3.1.50). Catalysed by serine palmitoyltransferase: bioF_1 (CD178_00141).
- Reduced FMN <=> FMN. Reduced FMN + NAD+ <=> FMN + NADH + H+ (R05705, EC 1.5.1.36). Catalysed by flavin reductase (NADH): hpaC (CD178_01477).
- Uracil <=> (Z)-3-Ureidoacrylate peracid. Uracil + Reduced FMN + Oxygen <=> (Z)-3-Ureidoacrylate peracid + FMN (R09936, EC 1.14.99.46). Catalysed by flavin reductase: rutF_1 (CD178_01085), rutF_2 (CD178_01517), rutF (CD178_03006).
- 8-Amino-7-(carboxyamino)nonanoate <=> Dethiobiotin. 8-Amino-7-(carboxyamino)nonanoate + ATP <=> Dethiobiotin + ADP + Orthophosphate (R12934, EC 6.3.3.3). Catalysed by dethiobiotin synthetase: bioD1.
- UDP-2-acetamido-2-deoxy-alpha-D-ribo-hex-3-uluronate <=> UDP-2-acetamido-3-amino-2,3-dideoxy-alpha-D-glucuronate. UDP-2-acetamido-2-deoxy-alpha-D-ribo-hex-3-uluronate + L-Glutamate <=> UDP-2-acetamido-3-amino-2,3-dideoxy-alpha-D-glucuronate + 2-Oxoglutarate (R10141, EC 2.6.1.98). Catalysed by UDP-2-acetamido-2-deoxy-ribo-hexuluronate aminotransferase: wbpE (CD178_00396).
- 1D-myo-Inositol 3-phosphate <=> myo-Inositol. 1D-myo-Inositol 3-phosphate + H2O <=> myo-Inositol + Orthophosphate (R01187, EC 3.1.3.25). Catalysed by myo-inositol-1(or 4)-monophosphatase: suhB_1 (CD178_00150), suhB_3 (CD178_00816).
- Glycerone <=> Glycerone phosphate. ATP + Glycerone <=> ADP + Glycerone phosphate (R01011, EC 2.7.1.29). Catalysed by glycerone kinase: dhaK (CD178_02431).
- Agmatine <=> Putrescine. Agmatine + H2O <=> Putrescine + Urea (R01157, EC 3.5.3.11). Catalysed by agmatinase: gbh (CD178_01475).
- N-Acetylputrescine <=> N4-Acetylaminobutanal. N-Acetylputrescine + H2O + Oxygen <=> N4-Acetylaminobutanal + Ammonia + Hydrogen peroxide (R04025, EC 1.4.3.4). Catalysed by monoamine oxidase: rebO (CD178_02704).
- 5-Hydroxy-L-tryptophan <=> Serotonin. 5-Hydroxy-L-tryptophan <=> Serotonin + CO2 (R02701, EC 4.1.1.28). Catalysed by aromatic-L-amino-acid/L-tryptophan decarboxylase: ddc.
- 3,4-Dihydroxy-L-phenylalanine <=> Dopamine. 3,4-Dihydroxy-L-phenylalanine <=> Dopamine + CO2 (R02080, EC 4.1.1.28). Catalysed by aromatic-L-amino-acid/L-tryptophan decarboxylase: ddc.
- 1-Acyl-sn-glycerol 3-phosphate <=> Phosphatidate. Phosphatidate + CoA <=> 1-Acyl-sn-glycerol 3-phosphate + Acyl-CoA (R02241, EC 2.3.1.51). Catalysed by 1-acyl-sn-glycerol-3-phosphate acyltransferase: plsC (CD178_01922).
- (S)-1-Pyrroline-5-carboxylate <=> L-Proline. L-Proline + NAD+ <=> (S)-1-Pyrroline-5-carboxylate + NADH + H+ (R01248, EC 1.5.1.2). Catalysed by pyrroline-5-carboxylate reductase: proC.
- N-Acetylmuramic acid alpha-1-phosphate <=> UDP-N-acetylmuramate. N-Acetylmuramic acid alpha-1-phosphate + UTP <=> UDP-N-acetylmuramate + Diphosphate (R11025, EC 2.7.7.99). Catalysed by N-acetyl-alpha-D-muramate 1-phosphate uridylyltransferase: hddC (CD178_01386).
- Prephenate <=> 3-(4-Hydroxyphenyl)pyruvate. Prephenate + NAD+ <=> 3-(4-Hydroxyphenyl)pyruvate + CO2 + NADH + H+ (R01728, EC 1.3.1.12). Catalysed by cyclohexadieny/prephenate dehydrogenase: CD178_01166.
- L-Arogenate <=> L-Tyrosine. L-Arogenate + NAD+ <=> L-Tyrosine + CO2 + NADH + H+ (R00732, EC 1.3.1.43). Catalysed by cyclohexadieny/prephenate dehydrogenase: CD178_01166.
- L-Arogenate <=> L-Phenylalanine. L-Arogenate <=> L-Phenylalanine + H2O + CO2 (R00691, EC 4.2.1.51). Catalysed by prephenate dehydratase: pheA.
- L-Ornithine <=> Putrescine. L-Ornithine <=> Putrescine + CO2 (R00670, EC 4.1.1.17). Catalysed by ornithine decarboxylase: ldc (CD178_01015).
- N-Acylsphingosine <=> Glucosylceramide. UDP-glucose + N-Acylsphingosine <=> UDP + Glucosylceramide (R01497, EC 2.4.1.80). Catalysed by ceramide glucosyltransferase: CD178_01392.
- Nitrite <=> Ammonia. Ammonia + 3 NAD+ + 2 H2O <=> Nitrite + 3 NADH + 3 H+ (R00787, EC 1.7.1.15). Catalysed by nitrite reductase (NADH) large subunit: nasD (CD178_02566).
- Ubiquinone + NADH + H+ => Ubiquinol + NAD+. Ubiquinone + NADH + H+ + 4 H+ <=> Ubiquinol + NAD+ + 4 H+ (R11945, EC 7.1.1.2). Catalysed by NADH-quinone oxidoreductase subunit A: ndhC (CD178_02018), ndhC (CD178_03106); NADH-quinone oxidoreductase subunit B: nuoB (CD178_02019), nuoB (CD178_03105); NADH-quinone oxidoreductase subunit C: nuoC1 (CD178_02020); NADH-quinone oxidoreductase subunit D: nuoD (CD178_02021); NADH-quinone oxidoreductase subunit E: nuoE (CD178_03103); NADH-quinone oxidoreductase subunit F: nqo1 (CD178_02023), nuoF (CD178_03102); NADH-quinone oxidoreductase subunit G: nqo3 (CD178_02024), nuoG_1 (CD178_03100), nuoG_2 (CD178_03101); NADH-quinone oxidoreductase subunit H: nuoH (CD178_02025); NADH-quinone oxidoreductase subunit I: nuoI (CD178_02026), nuoI (CD178_03099); NADH-quinone oxidoreductase subunit J: nuoJ (CD178_02027), nuoJ (CD178_03098); NADH-quinone oxidoreductase subunit K: nuoK (CD178_02028), nuoK (CD178_03097); NADH-quinone oxidoreductase subunit L: nuoL (CD178_02029), nuoL (CD178_03096); NADH-quinone oxidoreductase subunit M: ndhD1 (CD178_01603), nuoM (CD178_03095); NADH-quinone oxidoreductase subunit N: nuoN (CD178_02030), nuoN (CD178_03094); NADH dehydrogenase (ubiquinone) flavoprotein 2: nqo2 (CD178_02022); NADH-quinone oxidoreductase subunit C/D: nuoC (CD178_03104).
- D-Ribose 5-phosphate <=> 5-Phospho-alpha-D-ribose 1-diphosphate. ATP + D-Ribose 5-phosphate <=> AMP + 5-Phospho-alpha-D-ribose 1-diphosphate (R01049, EC 2.7.6.1). Catalysed by ribose-phosphate pyrophosphokinase: prs (CD178_00740).
- 2-Oxoadipate <=> Glutaryl-CoA. 2-Oxoadipate + CoA + NAD+ <=> Glutaryl-CoA + CO2 + NADH + H+ (R01933, EC 1.2.1.-). Catalysed by dihydrolipoyl dehydrogenase: lpd3, lpdC; 2-oxoglutarate dehydrogenase E2 component (dihydrolipoamide succinyltransferase): sucB.
- Malonyl-[acyl-carrier protein] + Hexadecanoyl-[acp] <=> 3-Oxostearoyl-[acp]. Hexadecanoyl-[acp] + Malonyl-[acyl-carrier protein] <=> 3-Oxostearoyl-[acp] + Acyl-carrier protein + CO2 (R07762, EC 2.3.1.179). Catalysed by 3-oxoacyl-[acyl-carrier-protein] synthase II: fabF.
- 3-Oxostearoyl-[acp] <=> (3R)-3-Hydroxyoctadecanoyl-[acyl-carrier protein]. 3-Oxostearoyl-[acp] + NADPH + H+ <=> (3R)-3-Hydroxyoctadecanoyl-[acyl-carrier protein] + NADP+ (R07763, EC 1.1.1.100). Catalysed by 3-oxoacyl-[acyl-carrier protein] reductase: fabG_1, fabG_2, bdcA_1, bdcA_2.
- (3R)-3-Hydroxyoctadecanoyl-[acyl-carrier protein] <=> (2E)-Octadecenoyl-[acp]. (3R)-3-Hydroxyoctadecanoyl-[acyl-carrier protein] <=> (2E)-Octadecenoyl-[acp] + H2O (R07764, EC 2.3.1.-, 4.2.1.-). Catalysed by 3-hydroxyacyl-[acyl-carrier-protein] dehydratase: fabZ.
- (2E)-Octadecenoyl-[acp] <=> Octadecanoyl-[acyl-carrier protein]. (2E)-Octadecenoyl-[acp] + NADH + H+ <=> Octadecanoyl-[acyl-carrier protein] + NAD+ (R07765, EC 1.3.1.9). Catalysed by enoyl-[acyl-carrier protein] reductase I: fabI; enoyl-[acyl-carrier protein] reductase II: CD178_02381.
- Retinol <=> Retinal. Retinol + NAD+ <=> Retinal + NADH + H+ (R02124, EC 1.1.1.1). Catalysed by S-(hydroxymethyl)glutathione dehydrogenase / alcohol dehydrogenase: flhA_1 (CD178_02277), flhA_2 (CD178_02794), frmA (CD178_03435); alcohol dehydrogenase, propanol-preferring: adhT (CD178_00774), adh (CD178_02212).
- CoA <=> Acyl-carrier protein. CoA + Apo-[acyl-carrier protein] <=> Adenosine 3',5'-bisphosphate + Acyl-carrier protein (R01625, EC 2.7.8.7). Catalysed by holo-[acyl-carrier protein] synthase: acpS (CD178_00502).
- Pantetheine 4'-phosphate <=> Dephospho-CoA. Dephospho-CoA + H2O <=> Pantetheine 4'-phosphate + AMP (R03036, EC 3.6.1.9). Catalysed by nucleoside triphosphate diphosphatase: mazG (CD178_00582).
- 3-Oxopropanoate <=> beta-Alanine. L-Alanine + 3-Oxopropanoate <=> Pyruvate + beta-Alanine (R00907, EC 2.6.1.18). Catalysed by beta-alanine--pyruvate transaminase: CD178_02994.
- 3-Oxopropanoate <=> beta-Alanine. beta-Alanine + 2-Oxoglutarate <=> 3-Oxopropanoate + L-Glutamate (R00908, EC 2.6.1.19). Catalysed by 4-aminobutyrate aminotransferase / (S)-3-amino-2-methylpropionate transaminase / 5-aminovalerate transaminase: davT.
- 2,5-Dichloro-4-oxohex-2-enedioate <=> 2,5-Dichloro-carboxymethylenebut-2-en-4-olide. 2,5-Dichloro-carboxymethylenebut-2-en-4-olide + H2O <=> 2,5-Dichloro-4-oxohex-2-enedioate (R06835, EC 3.1.1.45). Catalysed by carboxymethylenebutenolidase: clcD_1 (CD178_00423), clcD_2 (CD178_02316).
- Fumarate <=> L-Aspartate. L-Aspartate <=> Fumarate + Ammonia (R00490, EC 4.3.1.1). Catalysed by aspartate ammonia-lyase: aspA (CD178_00270).
- L-Glutamate <=> L-Glutamine. L-Glutamine + H2O <=> L-Glutamate + Ammonia (R00256, EC 3.5.1.2, 6.3.5.5). Catalysed by carbamoyl-phosphate synthase large subunit: carB; carbamoyl-phosphate synthase small subunit: carA; phosphoribosylformylglycinamidine synthase subunit PurQ / glutaminase: purQ.
- L-Glutamate <=> D-Glutamate (R00260, EC 5.1.1.3). Catalysed by glutamate racemase: murI (CD178_02256).
- 2-Oxoglutarate <=> L-Glutamate. 2 L-Glutamate + NADP+ <=> L-Glutamine + 2-Oxoglutarate + NADPH + H+ (R00114, EC 1.4.1.13). Catalysed by glutamate synthase (NADPH) large chain: gltB; glutamate synthase (NADPH) small chain: gltD_1.
- L-Glutamate <=> (S)-1-Pyrroline-5-carboxylate. (S)-1-Pyrroline-5-carboxylate + NAD+ + 2 H2O <=> L-Glutamate + NADH + H+ (R00707, EC 1.2.1.88). Catalysed by RHH-type transcriptional regulator, proline utilization regulon repressor / proline dehydrogenase / delta 1-pyrroline-5-carboxylate dehydrogenase: putA.
- Glyoxylate <=> Glycolate. Glycolate + NADP+ <=> Glyoxylate + NADPH + H+ (R00465, EC 1.1.1.79). Catalysed by glyoxylate/hydroxypyruvate reductase: ghrA.
- (4R)-4-Hydroxy-2-oxoglutarate <=> L-erythro-4-Hydroxyglutamate. L-erythro-4-Hydroxyglutamate + 2-Oxoglutarate <=> (4R)-4-Hydroxy-2-oxoglutarate + L-Glutamate (R05052, EC 2.6.1.1). Catalysed by aspartate aminotransferase: CD178_00241, CD178_00271, CD178_01943, CD178_01944, aruH, CD178_02854.
- L-erythro-4-Hydroxyglutamate <=> L-1-Pyrroline-3-hydroxy-5-carboxylate. L-1-Pyrroline-3-hydroxy-5-carboxylate + NAD+ + 2 H2O <=> L-erythro-4-Hydroxyglutamate + NADH + H+ (R04444, EC 1.2.1.88). Catalysed by RHH-type transcriptional regulator, proline utilization regulon repressor / proline dehydrogenase / delta 1-pyrroline-5-carboxylate dehydrogenase: putA.
- L-erythro-4-Hydroxyglutamate <=> L-1-Pyrroline-3-hydroxy-5-carboxylate. L-1-Pyrroline-3-hydroxy-5-carboxylate + NADP+ + 2 H2O <=> L-erythro-4-Hydroxyglutamate + NADPH + H+ (R04445, EC 1.2.1.88). Catalysed by RHH-type transcriptional regulator, proline utilization regulon repressor / proline dehydrogenase / delta 1-pyrroline-5-carboxylate dehydrogenase: putA.
- L-erythro-4-Hydroxyglutamate <=> L-4-Hydroxyglutamate semialdehyde. L-erythro-4-Hydroxyglutamate + NADH + H+ <=> L-4-Hydroxyglutamate semialdehyde + NAD+ + H2O (R05051, EC 1.2.1.88). Catalysed by RHH-type transcriptional regulator, proline utilization regulon repressor / proline dehydrogenase / delta 1-pyrroline-5-carboxylate dehydrogenase: putA.
- (4R)-4-Hydroxy-2-oxoglutarate <=> L-erythro-4-Hydroxyglutamate. D-Aspartate + (4R)-4-Hydroxy-2-oxoglutarate <=> Oxaloacetate + L-erythro-4-Hydroxyglutamate (R05053, EC 2.6.1.21). Catalysed by D-alanine transaminase: dat_2 (CD178_02586).
- Glycolaldehyde <=> Glycolate. Glycolaldehyde + NAD+ + H2O <=> Glycolate + NADH + H+ (R01333, EC 1.2.1.21). Catalysed by lactaldehyde dehydrogenase / glycolaldehyde dehydrogenase: aldA (CD178_00605).
- alpha-Aminopropiononitrile <=> Alanine. alpha-Aminopropiononitrile + 2 H2O <=> Alanine + Ammonia (R03542, EC 3.5.5.1). Catalysed by nitrilase: nitA (CD178_03255).
- gamma-Amino-gamma-cyanobutanoate <=> Glutamate. gamma-Amino-gamma-cyanobutanoate + 2 H2O <=> Glutamate + Ammonia (R01887, EC 3.5.5.1). Catalysed by nitrilase: nitA.
- Acetate <=> Acetyl adenylate. ATP + Acetate <=> Diphosphate + Acetyl adenylate (R00316, EC 6.2.1.1). Catalysed by acetyl-CoA synthetase: acs.
- Acetyl adenylate <=> Acetyl-CoA. Acetyl adenylate + CoA <=> AMP + Acetyl-CoA (R00236, EC 6.2.1.1). Catalysed by acetyl-CoA synthetase: acs.
- Acetaldehyde <=> Acetate. Acetaldehyde + NADP+ + H2O <=> Acetate + NADPH + H+ (R00711, EC 1.2.1.-). Catalysed by aldehyde dehydrogenase: aldB (CD178_01546).
- alpha-D-Ribose 1,2-cyclic phosphate 5-phosphate <=> D-Ribose 1,5-bisphosphate. alpha-D-Ribose 1,2-cyclic phosphate 5-phosphate + H2O <=> D-Ribose 1,5-bisphosphate (R10205, EC 3.1.4.55). Catalysed by phosphoribosyl 1,2-cyclic phosphate phosphodiesterase: phnP (CD178_02240).
- (S)-Lactate <=> Lactoyl-CoA. Lactoyl-CoA + Propanoate <=> (S)-Lactate + Propanoyl-CoA (R01449, EC 2.8.3.1). Catalysed by propionate CoA-transferase: ydiF (CD178_00251).
- Methylglyoxal <=> Pyruvate. Methylglyoxal + NAD+ + H2O <=> Pyruvate + NADH + H+ (R00203, EC 1.2.1.22). Catalysed by lactaldehyde dehydrogenase / glycolaldehyde dehydrogenase: aldA.
- Pyruvate <=> (R)-Lactate. (R)-Lactate + 2 Ferricytochrome c <=> Pyruvate + 2 Ferrocytochrome c + 2 H+ (R00197, EC 1.1.2.4). Catalysed by D-lactate dehydrogenase (cytochrome): CD178_02649.
- Pyruvate <=> Acetyl-CoA. Pyruvate + CoA + NAD+ <=> Acetyl-CoA + CO2 + NADH + H+ (R00209, EC 1.2.1.104). Catalysed by pyruvate dehydrogenase E1 component subunit alpha: acoA_2 (CD178_02185); pyruvate dehydrogenase E1 component subunit beta: bfmBAB (CD178_02186); dihydrolipoyl dehydrogenase: lpd3, lpdC; pyruvate dehydrogenase E2 component (dihydrolipoyllysine-residue acetyltransferase): acoC (CD178_00226), pdhC (CD178_02187).
- Pyruvate <=> (R)-Lactate. (R)-Lactate + NAD+ <=> Pyruvate + NADH + H+ (R00704, EC 1.1.1.28). Catalysed by D-lactate dehydrogenase (quinone): dld (CD178_01417).
- Pyruvate <=> L-Cysteine. L-Cysteine + H2O <=> Hydrogen sulfide + Pyruvate + Ammonia (R00782, EC 4.4.1.13). Catalysed by cysteine-S-conjugate beta-lyase: metC.
- L-Cystine <=> Thiocysteine. L-Cystine + H2O <=> Pyruvate + Ammonia + Thiocysteine (R02408, EC 4.4.1.13). Catalysed by cysteine-S-conjugate beta-lyase: metC.
- L-Cysteate <=> 3-Sulfopyruvate. L-Cysteate + 2-Oxoglutarate <=> 3-Sulfopyruvate + L-Glutamate (R02433, EC 2.6.1.1). Catalysed by aspartate aminotransferase: CD178_00241, CD178_00271, CD178_01943, CD178_01944, aruH, CD178_02854.
- Pyruvate <=> D-Alanine. D-Alanine + 2-Oxoglutarate <=> Pyruvate + D-Glutamate (R01148, EC 2.6.1.21). Catalysed by D-alanine transaminase: dat_2.
- D-Alanine <=> D-Alanyl-D-alanine. ATP + 2 D-Alanine <=> ADP + Orthophosphate + D-Alanyl-D-alanine (R01150, EC 6.3.2.4). Catalysed by D-alanine-D-alanine ligase: ddlB (CD178_02130).
- Pyruvate <=> D-Alanine. D-Amino acid + Pyruvate <=> 2-Oxo acid + D-Alanine (R01344, EC 2.6.1.21). Catalysed by D-alanine transaminase: dat_2.
- Pyruvate <=> Mercaptopyruvate. Mercaptopyruvate + Thioredoxin <=> Hydrogen sulfide + Pyruvate + Thioredoxin disulfide (R03105, EC 2.8.1.2). Catalysed by thiosulfate/3-mercaptopyruvate sulfurtransferase: sseA (CD178_02210), rhdA (CD178_02299).
- 3-Sulfinylpyruvate <=> 3-Sulfino-L-alanine. 3-Sulfino-L-alanine + 2-Oxoglutarate <=> 3-Sulfinylpyruvate + L-Glutamate (R02619, EC 2.6.1.1). Catalysed by aspartate aminotransferase: CD178_00241, CD178_00271, CD178_01943, CD178_01944, aruH, CD178_02854.
- 3-Sulfino-L-alanine <=> Sulfur dioxide. 3-Sulfino-L-alanine <=> L-Alanine + Sulfur dioxide (R00863, EC 4.1.1.12). Catalysed by aspartate 4-decarboxylase: asD (CD178_01686).
- L-Cysteine + [Enzyme]-cysteine <=> [Enzyme]-S-sulfanylcysteine. [Enzyme]-cysteine + L-Cysteine <=> [Enzyme]-S-sulfanylcysteine + L-Alanine (R07460, EC 2.8.1.7). Catalysed by cysteine desulfurase: iscS_1 (CD178_00678), iscS_2 (CD178_00679).
- Pyruvate <=> (R)-Lactate. (R)-Lactate + Quinone <=> Pyruvate + Hydroquinone (R11591, EC 1.1.5.12). Catalysed by D-lactate dehydrogenase (quinone): dld.
- Mercaptopyruvate <=> L-Cysteine. L-Cysteine + 2-Oxoglutarate <=> Mercaptopyruvate + Glutamate (R00896, EC 2.6.1.1). Catalysed by aspartate aminotransferase: CD178_00241, CD178_00271, CD178_01943, CD178_01944, aruH, CD178_02854.
- Methylglyoxal <=> Hydroxyacetone. Methylglyoxal + NADPH + H+ <=> Hydroxyacetone + NADP+ (R02528, EC 1.1.1.-). Catalysed by NADP-dependent alcohol dehydrogenase: yqhD (CD178_03121).
- Phosphoenolpyruvate <=> Pyruvate. Nucleoside triphosphate + Pyruvate <=> NDP + Phosphoenolpyruvate (R02320, EC 2.7.1.40). Catalysed by pyruvate kinase: ttuE, pyk.
- Oxaloacetate <=> L-Aspartate. L-Aspartate + H2O + Oxygen <=> Oxaloacetate + Ammonia + Hydrogen peroxide (R00357, EC 1.4.3.16). Catalysed by L-aspartate oxidase: nadB.
- 2-Oxoglutarate <=> Succinyl-CoA. 2-Oxoglutarate + CoA + NAD+ <=> Succinyl-CoA + CO2 + NADH + H+ (R08549, EC 1.2.1.105). Catalysed by 2-oxoglutarate dehydrogenase E1 component: sucA; dihydrolipoyl dehydrogenase: lpd3, lpdC; 2-oxoglutarate dehydrogenase E2 component (dihydrolipoamide succinyltransferase): sucB.
- D-Glutamate <=> D-Glutamine. D-Glutamine + H2O <=> D-Glutamate + Ammonia (R01579, EC 3.5.1.2). Catalysed by phosphoribosylformylglycinamidine synthase subunit PurQ / glutaminase: purQ.
- (S)-Methylmalonate semialdehyde <=> L-3-Aminoisobutanoate. L-Alanine + (S)-Methylmalonate semialdehyde <=> Pyruvate + L-3-Aminoisobutanoate (R04187, EC 2.6.1.18). Catalysed by beta-alanine--pyruvate transaminase: CD178_02994.
- (S)-Methylmalonate semialdehyde <=> L-3-Aminoisobutanoate. L-3-Aminoisobutanoate + 2-Oxoglutarate <=> (S)-Methylmalonate semialdehyde + L-Glutamate (R04188, EC 2.6.1.22). Catalysed by 4-aminobutyrate aminotransferase / (S)-3-amino-2-methylpropionate transaminase / 5-aminovalerate transaminase: davT.
- D-Phenylalanine <=> Phenylpyruvate. D-Phenylalanine + H2O + Quinone <=> Phenylpyruvate + Ammonia + Hydroquinone (R01374, EC 1.4.5.1). Catalysed by D-amino-acid dehydrogenase: dadA_1 (CD178_01383), dadA_2 (CD178_02822).
- D-Phenylalanine <=> Phenylpyruvate. D-Phenylalanine + 2-Oxoglutarate <=> Phenylpyruvate + D-Glutamate (R01582, EC 2.6.1.21). Catalysed by D-alanine transaminase: dat_2.
- 3-Fumarylpyruvate <=> Fumarate + Pyruvate. 3-Fumarylpyruvate + H2O <=> Fumarate + Pyruvate (R01085, EC 3.7.1.20). Catalysed by fumarylpyruvate hydrolase: nagK (CD178_01211).
- L-Phenylalanine <=> Phenethylamine. L-Phenylalanine <=> Phenethylamine + CO2 (R00699, EC 4.1.1.28). Catalysed by aromatic-L-amino-acid/L-tryptophan decarboxylase: ddc.
- 4-Hydroxyphenylacetate <=> 3,4-Dihydroxyphenylacetate. 4-Hydroxyphenylacetate + Oxygen + NADH + H+ <=> 3,4-Dihydroxyphenylacetate + NAD+ + H2O (R02698, EC 1.14.14.9). Catalysed by 4-hydroxyphenylacetate 3-monooxygenase: hpaH (CD178_01478); flavin reductase (NADH): hpaC.
- Mandelonitrile <=> Prunasin. Prunasin + H2O <=> Mandelonitrile + D-Glucose (R02558, EC 3.2.1.21). Catalysed by beta-glucosidase: bglB_1 (CD178_00696), bglB_2 (CD178_02452).
- Prunasin <=> Amygdalin. Prunasin + D-Glucose <=> Amygdalin + H2O (R02985, EC 3.2.1.21). Catalysed by beta-glucosidase: bglB_1, bglB_2.
- Quercetin <=> Isoquercitrin. Isoquercitrin + H2O <=> Quercetin + beta-D-Glucose (R13065, EC 3.2.1.21). Catalysed by beta-glucosidase: bglB_1, bglB_2.
- Itaconate <=> Itaconyl-CoA. ATP + Itaconate + CoA <=> ADP + Orthophosphate + Itaconyl-CoA (R02404, EC 6.2.1.5). Catalysed by succinyl-CoA synthetase alpha subunit: sucD; succinyl-CoA synthetase beta subunit: sucC.
- 2-Aminomuconate <=> gamma-Oxalocrotonate. 2-Aminomuconate + H2O <=> gamma-Oxalocrotonate + Ammonia (R03887, EC 3.5.99.5). Catalysed by 2-aminomuconate deaminase: amnD_1 (CD178_01496).
- GTP <=> GMP. GTP + H2O <=> GMP + Diphosphate (R00426, EC 3.6.1.9). Catalysed by nucleoside triphosphate diphosphatase: mazG.
- GTP <=> Guanosine 3'-diphosphate 5'-triphosphate. ATP + GTP <=> AMP + Guanosine 3'-diphosphate 5'-triphosphate (R00429, EC 2.7.6.5). Catalysed by GTP diphosphokinase / guanosine-3',5'-bis(diphosphate) 3'-diphosphatase: rsh (CD178_00503); GTP pyrophosphokinase: ywaC (CD178_01643).
